Terpenoid backbone biosynthesis in Legionella pneumophila subsp. pneumophila
Subsystem of 91891.57 (emmamglass/PATHGENN), a genome-scale metabolic model of Legionella pneumophila subsp. pneumophila. It holds 10 reactions and 8 genes.
The model file names no subsystems; reactions are grouped by the subsystem or pathway that their identifiers have in BiGG, VMH, KEGG or MetaCyc, so a group may be only a fragment of its pathway.
The model names genes by KEGG entries, such as lpp:lpp2023. These are probably homologs, not this organism's own genes.

1. Atp:(R)-5-Diphosphomevalonate Carboxy-Lyase (Adding Atp; Isopentenyl-Diphosphate-Forming) (rxn00829_c), EC 4.1.1.33
   5-diphosphomevalonate + ATP => Isopentenyldiphosphate + ADP + Phosphate + CO2  (cytosol)
   Genes: lpp:lpp2023

2. Isopentenylpyrophosphate Isomerase (rxn19936_c), EC 5.3.3.2
   Isopentenyldiphosphate <=> DMAPP  (cytosol)
   Genes: lpp:lpp2034

3. (2E,6E)-farnesyl diphosphate synthetase (rxn38135_c), EC 2.5.1.1
   Isopentenyldiphosphate + DMAPP => PPi + H+ + Geranyldiphosphate  (cytosol)
   Genes: lpp:lpp2278

4. (2E,6E)-farnesyl diphosphate synthase (rxn38104_c), EC 2.5.1.10
   Geranyldiphosphate + Isopentenyldiphosphate => PPi + H+ + Farnesyldiphosphate  (cytosol)
   Genes: lpp:lpp2278

5. (2E,6E)-Farnesyl-Diphosphate:Isopentenyl-Diphosphate Farnesyltranstransferase (Adding 5 Isopentenyl Units) (rxn09037_c), EC 2.5.1.90
   5 Isopentenyldiphosphate + Farnesyldiphosphate => 5 PPi + 5 H+ + Farnesylfarnesylgeraniol  (cytosol)
   Genes: lpp:lpp2709

6. Di-Trans,Poly-Cis-Decaprenyl-Diphosphate:Isopentenyl-Diphosphate (rxn32376_c), EC 2.5.1.31
   trans,trans,cis-Geranylgeranyl diphosphate + 7 Isopentenyldiphosphate => Bactoprenyl diphosphate + 7 PPi + 7 H+  (cytosol)
   Genes: lpp:lpp0566

7. Hydroxymethylglutaryl-Coa Reductase (rxn37685_c), EC 1.1.1.88
   Mevalonic acid + 2 NAD + CoA <=> HMG-CoA + 2 NADH + 2 H+  (cytosol)
   Genes: lpp:lpp2035

8. (R)-Mevalonate:NADP+ oxidoreductase (CoA acylating) (rxn37871_c), EC 1.1.1.34
   2 NADP + CoA + Mevalonic acid <=> 2 NADPH + 2 H+ + HMG-CoA  (cytosol)
   Genes: mvs:MVIS_1670

9. (E)-4-hydroxy-3-methylbut-2-en-1-yl diphosphate reductase (rxn26481_c), EC 1.17.1.2
   1-Hydroxy-2-methyl-2-butenyl 4-diphosphate + NADH + H+ => H2O + NAD + DMAPP  (cytosol)
   Genes: sth:STH1670

10. (E)-4-hydroxy-3-methylbut-2-en-1-yl diphosphate reductase (rxn19956_c), EC 1.17.1.2
   NADPH + H+ + 1-Hydroxy-2-methyl-2-butenyl 4-diphosphate => H2O + NADP + Isopentenyldiphosphate  (cytosol)
   Genes: sth:STH1670